Nitrotoluene degradation in Kingella kingae
Subsystem of 504.11 (emmamglass/PATHGENN), a genome-scale metabolic model of Kingella kingae. It holds 3 reactions and 2 genes.
The model file names no subsystems; reactions are grouped by the subsystem or pathway that their identifiers have in BiGG, VMH, KEGG or MetaCyc, so a group may be only a fragment of its pathway.
The model names genes by KEGG entries, such as tas:TASI_0945. These are probably homologs, not this organism's own genes.

1. rxn07804, EC 1.-.-.-
   Trinitrotoluene + 2 NADPH + 2 H+ <=> 4-Hydroxylamino-2,6-dinitrotoluene + H2O + 2 NADP  (cytosol)
   Genes: tas:TASI_0945 or ptu:PTUN_a2246

2. rxn07807, EC 1.-.-.-
   2 NADH + 2 H+ + Trinitrotoluene <=> H2O + 2 NAD + 4-Hydroxylamino-2,6-dinitrotoluene  (cytosol)
   Genes: tas:TASI_0945 or ptu:PTUN_a2246

3. rxn07832, EC 1.-.-.-
   2 NADH + 2 H+ + Trinitrotoluene <=> 2-Hydroxylamino-4,6-dinitrotoluene + H2O + 2 NAD  (cytosol)
   Genes: tas:TASI_0945 or ptu:PTUN_a2246